One subsystem of SRR9205655.asm1 (Gibbons-Lab/2021_microbiome_course_data), a genome-scale metabolic model of an organism or community that the file does not name: 3 reactions and 2 genes.
The model file names no subsystems; reactions are grouped by the subsystem or pathway that their identifiers have in BiGG, VMH, KEGG or MetaCyc, so a group may be only a fragment of its pathway.

1. L-aspartate oxidase, EC 1.4.1.21
   L-Aspartate + NAD+ → 2 H+ + Iminoaspartate + NADH  (cytosol)
   Genes: k141_94_70
   Rhea 42440, 42441; KEGG R07410; MetaNetX MNXR96089

2. L-aspartate oxidase, EC 1.4.1.21
   L-Aspartate + NADP+ → 2 H+ + Iminoaspartate + NADPH  (cytosol)
   Genes: k141_94_70
   Rhea 42444, 42445; KEGG R07407; MetaNetX MNXR96090

3. NAPRTase (rev), EC 2.4.2.11
   H+ + Nicotinate + 5-Phospho-alpha-D-ribose 1-diphosphate ⇌ Nicotinate D-ribonucleotide + Diphosphate  (cytosol)
   Genes: k141_57_21
   Rhea 13393, 13394; MetaNetX MNXR101910

Subsystem: Nicotinate and nicotinamide metabolism